Pentose and glucuronate interconversions in Saccharomyces cerevisiae S288C
Subsystem of Model Exported from COBRA Toolbox (hongzhonglu/yeast_GEM_multi_omics_analysis), a genome-scale metabolic model of Saccharomyces cerevisiae S288C. It holds 4 reactions and 1 gene.

1. endopolygalacturonase
   H2O + pectin -> D-galacturonate  (cytoplasm)
   Genes: PGU1 [YJR153W]

2. L-arabinitol:NAD+ 4-oxidoreductase (L-xylulose-forming)
   L-arabinitol + NAD -> H+ + NADH + L-xylulose  (cytoplasm)

3. Xylitol:NADP+ 4-oxidoreductase (L-xylulose-forming)
   H+ + NADPH + L-xylulose <-> NADP(+) + xylitol  (cytoplasm)

4. D-arabinitol:NAT 4-oxidoreductase
   NAD + D-arabinitol -> D-xylulose + H+ + NADH  (cytoplasm)